Pathway: Pantothenate and CoA biosynthesis - Bacillus cereus NC7401
KEGG pathway bnc00770
Organism: Bacillus cereus NC7401 (Prokaryotes > Bacteria > Bacilli > Bacillus)
Derived from the reference map by orthology, which does not show that the pathway is active here.
Class: Metabolism > Metabolism of cofactors and vitamins

Pantothenate biosynthesis, valine/L-aspartate => pantothenate (module M00119, complete in this genome):
1) L-Valine <=> 3-Methyl-2-oxobutanoic acid. L-Valine + 2-Oxoglutarate <=> 3-Methyl-2-oxobutanoic acid + L-Glutamate (R01214, EC 2.6.1.42). Catalysed by branched-chain amino acid aminotransferase: BCN_1374, BCN_1777.
2) 3-Methyl-2-oxobutanoic acid => 2-Dehydropantoate. 5,10-Methylenetetrahydrofolate + 3-Methyl-2-oxobutanoic acid + H2O <=> Tetrahydrofolate + 2-Dehydropantoate (R01226, EC 2.1.2.11). Catalysed by 3-methyl-2-oxobutanoate hydroxymethyltransferase: BCN_1523.
3) 2-Dehydropantoate <=> (R)-Pantoate. (R)-Pantoate + NADP+ <=> 2-Dehydropantoate + NADPH + H+ (R02472, EC 1.1.1.169). Catalysed by 2-dehydropantoate 2-reductase: BCN_3752, BCN_1805.
4) New starting compound: L-Aspartate => beta-Alanine. L-Aspartate <=> beta-Alanine + CO2 (R00489, EC 4.1.1.11). Catalysed by aspartate 1-decarboxylase: BCN_1525.
5) (R)-Pantoate + beta-Alanine => Pantothenate. ATP + (R)-Pantoate + beta-Alanine <=> AMP + Diphosphate + Pantothenate (R02473, EC 6.3.2.1). Catalysed by pantoate--beta-alanine ligase: BCN_1524.

Coenzyme A biosynthesis, pantothenate => CoA (module M00120, complete in this genome):
1) Pantothenate => D-4'-Phosphopantothenate. ATP + Pantothenate <=> ADP + D-4'-Phosphopantothenate (R03018, EC 2.7.1.33). Catalysed by type III pantothenate kinase: BCN_0063; type II pantothenate kinase: BCN_2760.
2) D-4'-Phosphopantothenate => (R)-4'-Phosphopantothenoyl-L-cysteine. CTP + D-4'-Phosphopantothenate + L-Cysteine <=> CMP + Diphosphate + (R)-4'-Phosphopantothenoyl-L-cysteine (R04231, EC 6.3.2.5). Catalysed by phosphopantothenoylcysteine decarboxylase / phosphopantothenate---cysteine ligase: BCN_3698.
3) (R)-4'-Phosphopantothenoyl-L-cysteine => Pantetheine 4'-phosphate. (R)-4'-Phosphopantothenoyl-L-cysteine <=> Pantetheine 4'-phosphate + CO2 (R03269, EC 4.1.1.36). Catalysed by phosphopantothenoylcysteine decarboxylase / phosphopantothenate---cysteine ligase: BCN_3698.
4) Pantetheine 4'-phosphate <=> Dephospho-CoA. ATP + Pantetheine 4'-phosphate <=> Diphosphate + Dephospho-CoA (R03035, EC 2.7.7.3). Catalysed by pantetheine-phosphate adenylyltransferase: BCN_3824.
5) Dephospho-CoA => CoA. ATP + Dephospho-CoA <=> ADP + CoA (R00130, EC 2.7.1.24). Catalysed by dephospho-CoA kinase: BCN_4484.

Further reactions:
* 3-Aminopropanal => beta-Alanine. 3-Aminopropanal + NAD+ + H2O <=> beta-Alanine + NADH + H+ (R00904, EC 1.2.1.3). Catalysed by aldehyde dehydrogenase (NAD+): BCN_3357, BCN_2693, BCN_1259.
* CoA + Apo-[acyl-carrier protein] => Acyl-carrier protein + Adenosine 3',5'-bisphosphate. CoA + Apo-[acyl-carrier protein] <=> Adenosine 3',5'-bisphosphate + Acyl-carrier protein (R01625, EC 2.7.8.7, 2.7.8.-). Catalysed by holo-[acyl-carrier protein] synthase: BCN_0242; 4'-phosphopantetheinyl transferase: BCN_2296, BCN_P019.
* Pyruvate => (S)-2-Acetolactate. (S)-2-Acetolactate + CO2 <=> 2 Pyruvate (R00226, EC 2.2.1.6). Catalysed by acetolactate synthase I/II/III large subunit: BCN_0332, BCN_0865, BCN_1375, BCN_1778; acetolactate synthase I/III small subunit: BCN_1376.
* (S)-2-Acetolactate => (R)-2,3-Dihydroxy-3-methylbutanoate. (R)-2,3-Dihydroxy-3-methylbutanoate + NADP+ <=> (S)-2-Acetolactate + NADPH + H+ (R04439, EC 1.1.1.86). Catalysed by ketol-acid reductoisomerase: BCN_1377, BCN_1779.
* (R)-2,3-Dihydroxy-3-methylbutanoate => 3-Methyl-2-oxobutanoic acid. (R)-2,3-Dihydroxy-3-methylbutanoate <=> 3-Methyl-2-oxobutanoic acid + H2O (R04441, EC 4.2.1.9). Catalysed by dihydroxy-acid dehydratase: BCN_1780.
* Pantetheine => Pantetheine 4'-phosphate. ATP + Pantetheine <=> ADP + Pantetheine 4'-phosphate (R02971, EC 2.7.1.33). Catalysed by type III pantothenate kinase: BCN_0063; type II pantothenate kinase: BCN_2760.
* N-((R)-Pantothenoyl)-L-cysteine => (R)-4'-Phosphopantothenoyl-L-cysteine. ATP + N-((R)-Pantothenoyl)-L-cysteine <=> ADP + (R)-4'-Phosphopantothenoyl-L-cysteine (R04391, EC 2.7.1.33). Catalysed by type III pantothenate kinase: BCN_0063; type II pantothenate kinase: BCN_2760.

Modules complete in this genome:
* Valine/isoleucine biosynthesis, pyruvate => valine / 2-oxobutanoate => isoleucine (M00019)
* Pantothenate biosynthesis, valine/L-aspartate => pantothenate (M00119)
* Coenzyme A biosynthesis, pantothenate => CoA (M00120)
